Pentose phosphate pathway in an organism or community that the file does not name
Subsystem of S31_minglc_871_04-11-2021 (andreas-wagner-uzh/community-assembly-2022), a genome-scale metabolic model of an organism or community that the file does not name. It holds 5 reactions.
The model file names no subsystems; reactions are grouped by the subsystem or pathway that their identifiers have in BiGG, VMH, KEGG or MetaCyc, so a group may be only a fragment of its pathway.

1. D-Gluconate:(acceptor) 2-oxidoreductase
   FAD + glcn => fadh2 + 2dhguln  (cytosol)

2. beta-D-Glucose:NAD+ 1-oxoreductase
   NAD + beta-D-Glucose <=> NADH + H+ + Gluconolactone  (cytosol)

3. D-Xylulose 5-phosphate D-glyceraldehyde-3-phosphate-lyase
   Phosphate + D-Xylulose5-phosphate => H2O + Glyceraldehyde3-phosphate + actp  (cytosol)

4. Sedoheptulose-7-phosphate:D-glyceraldehyde-3-phosphate
   Glyceraldehyde3-phosphate + s7p <=> D-fructose-6-phosphate + D-Erythrose4-phosphate  (cytosol)

5. D-Fructose 6-phosphate:D-glyceraldehyde-3-phosphate glycolaldehyde transferase
   Glyceraldehyde3-phosphate + 6-O-phosphonato-beta-D-fructofuranose <=> D-Xylulose5-phosphate + D-Erythrose4-phosphate  (cytosol)